EMBL GEMs Mycobacterium diernhoferi Bard: 4 hydroxyphenylacetate catabolism
Organism: Mycobacterium diernhoferi Bard
5 reactions and 2 genes.
The model file names no subsystems; reactions are grouped by the subsystem or pathway that their identifiers have in BiGG, VMH, KEGG or MetaCyc, so a group may be only a fragment of its pathway.

- Flavin adenine dinucleotide reduced + O2 + 4-Hydroxyphenylacetate -> Flavin adenine dinucleotide oxidized + H2O + 3-4-Dihydroxyphenylacetate in the cytosol. 4 hydroxyphenylacetate 3 monooxygenase FADH2 (EC 1.14.14.9), encoded by WP_073858122.1.
- O2 + 3-4-Dihydroxyphenylacetate -> H+ + 2-Hydroxy-5-carboxymethylmuconate-Semialdehyde in the cytosol. 3 4 dihydroxyphenylacetate 2 3 dioxygenase (EC 1.13.11.15), no gene assigned.
- H2O + Nicotinamide adenine dinucleotide + 2-Hydroxy-5-carboxymethylmuconate-Semialdehyde -> 2 H+ + Nicotinamide adenine dinucleotide - reduced + 5-Carboxymethyl-2-hydroxymuconate in the cytosol. 4 carboxy 2 hydroxymuconate 6 semialdehyde dehydrogenase (EC 1.2.1.60), no gene assigned.
- 5-Carboxymethyl-2-hydroxymuconate -> 5-Carboxy-2-oxohept-3-enedioate in the cytosol. 5 carboxymethyl 2 hydroxymuconate delta isomerase (EC 5.3.3.10), no gene assigned.
- H+ + 5-Carboxy-2-oxohept-3-enedioate -> CO2 + 2-Hydroxyhepta-2-4-dienedioate in the cytosol. 5 carboxy 2 oxohept 3 enedioate decarboxylation, encoded by WP_073855976.1.

Genes: WP_073858122.1, WP_073855976.1